One subsystem of AGORA2 Bacteroides thetaiotaomicron dnLKV9, a genome-scale metabolic model of Bacteroides thetaiotaomicron dnLKV9, version 2.01: 3 reactions and 9 genes.

reaction | equation | compartment | EC | gene rule | PMID
Superoxide Dismutase | 2 H+ + 2 superoxide -> Hydrogen peroxide + O2 | cytosol | 1.15.1.1 | C799_RS18915 | -
hydrogen peroxide reductase (thioredoxin) | Hydrogen peroxide + Reduced thioredoxin -> 2 H2O + Oxidized thioredoxin | cytosol | 1.11.1.7 | C799_RS14665 or C799_RS09910 or C799_RS18775 or C799_RS20825 or C799_RS02415 or FE838_RS17470 [WP_011107452.1] | -
Hydrogen-Peroxide:Hydrogen-Peroxide Oxidoreductase Ec:1.11.1.6 | 2 Hydrogen peroxide -> 2 H2O + O2 | cytosol | 1.11.1.6 | (C799_RS02580 or WP_016269607.1) or (WP_016269607.1 or C799_RS02580) | -

Genes: C799_RS18915, C799_RS14665, C799_RS09910, C799_RS18775, C799_RS20825, C799_RS02415, FE838_RS17470, C799_RS02580, WP_016269607.1

Subsystem: ROS detoxification